# beta-Alanine metabolism - Streptomyces sp. CdTB01
KEGG pathway scx00410
Organism: Streptomyces sp. CdTB01 (Prokaryotes > Bacteria > Actinomycetota > Streptomyces)
Projected from a reference pathway through KEGG orthologs, so not all of it need apply to this organism.
Class: Metabolism > Metabolism of other amino acids

## Reactions
* Propenoyl-CoA <=> 3-Hydroxypropionyl-CoA. 3-Hydroxypropionyl-CoA <=> Propenoyl-CoA + H2O (R03045, EC 4.2.1.17). Catalysed by enoyl-CoA hydratase: AS200_16185; 3-hydroxyacyl-CoA dehydrogenase / enoyl-CoA hydratase / 3-hydroxybutyryl-CoA epimerase: AS200_09140.
* 3-Oxopropanoate => Acetyl-CoA. 3-Oxopropanoate + CoA + NAD+ <=> Acetyl-CoA + CO2 + NADH + H+ (R00705, EC 1.2.1.18, 1.2.1.27). Catalysed by malonate-semialdehyde dehydrogenase (acetylating) / methylmalonate-semialdehyde dehydrogenase: AS200_08475, AS200_28735.
* 3-Oxopropanoate => Acetyl-CoA. 3-Oxopropanoate + CoA + NADP+ <=> Acetyl-CoA + CO2 + NADPH + H+ (R00706, EC 1.2.1.18). Catalysed by malonate-semialdehyde dehydrogenase (acetylating) / methylmalonate-semialdehyde dehydrogenase: AS200_08475, AS200_28735.
* beta-Alanine <=> 3-Oxopropanoate. beta-Alanine + 2-Oxoglutarate <=> 3-Oxopropanoate + L-Glutamate (R00908, EC 2.6.1.19, 2.6.1.55). Catalysed by 4-aminobutyrate aminotransferase: AS200_11030; 4-aminobutyrate aminotransferase / (S)-3-amino-2-methylpropionate transaminase / 5-aminovalerate transaminase: AS200_13785; taurine---2-oxoglutarate transaminase: AS200_22390.
* beta-Alanine => Pantothenate. ATP + (R)-Pantoate + beta-Alanine <=> AMP + Diphosphate + Pantothenate (R02473, EC 6.3.2.1). Catalysed by pantoate--beta-alanine ligase: AS200_21690.
* L-Aspartate => beta-Alanine. L-Aspartate <=> beta-Alanine + CO2 (R00489, EC 4.1.1.11, 4.1.1.15). Catalysed by aspartate 1-decarboxylase: AS200_08060; glutamate decarboxylase: AS200_21845.
* 5,6-Dihydrouracil <=> 3-Ureidopropionate. 5,6-Dihydrouracil + H2O <=> 3-Ureidopropionate (R02269, EC 3.5.2.2). Catalysed by dihydropyrimidinase: AS200_11015.
* 3-Ureidopropionate <=> beta-Alanine. 3-Ureidopropionate + H2O <=> beta-Alanine + CO2 + Ammonia (R00905, EC 3.5.1.6). Catalysed by beta-ureidopropionase: AS200_11020, AS200_11035; beta-ureidopropionase / N-carbamoyl-L-amino-acid hydrolase: AS200_25150, AS200_27070.
* 3-Aminopropanal => beta-Alanine. 3-Aminopropanal + NAD+ + H2O <=> beta-Alanine + NADH + H+ (R00904, EC 1.2.1.3). Catalysed by aldehyde dehydrogenase (NAD+): AS200_06885, AS200_19180, AS200_21860, AS200_31055, AS200_34860, AS200_40570.
* 4-Aminobutyraldehyde => 4-Aminobutanoate. 4-Aminobutyraldehyde + NAD+ + H2O <=> 4-Aminobutanoate + NADH + H+ (R02549, EC 1.2.1.3). Catalysed by aldehyde dehydrogenase (NAD+): AS200_06885, AS200_19180, AS200_21860, AS200_31055, AS200_34860, AS200_40570.
* 1,3-Diaminopropane => 3-Aminopropanal. 1,3-Diaminopropane + Oxygen + H2O <=> 3-Aminopropanal + Ammonia + Hydrogen peroxide (R03139, EC 1.4.3.21). Catalysed by primary-amine oxidase: AS200_11865.
